One subsystem of SRR9206497.asm1 (Gibbons-Lab/2021_microbiome_course_data), a genome-scale metabolic model of an organism or community that the file does not name: 8 reactions and 5 genes.
The model file names no subsystems; reactions are grouped by the subsystem or pathway that their identifiers have in BiGG, VMH, KEGG or MetaCyc, so a group may be only a fragment of its pathway.

1. Aldehyde dehydrogenase  aminoacetaldehyde  NAD
   Aminoacetaldehyde C2H5NO + H2O + Nicotinamide adenine dinucleotide => Glycine + 2 H+ + Nicotinamide adenine dinucleotide - reduced  (cytosol)

2. Arabinose reductase, EC 1.1.1.2, 1.1.1.21
   L-Arabinose + H+ + Nicotinamide adenine dinucleotide phosphate - reduced <=> L Arabinitol + Nicotinamide adenine dinucleotide phosphate  (cytosol)
   Genes: k141_42_15

3. Galactarate dehydratase, EC 4.2.1.42
   D Galactarate => 5 Dehydro 4 deoxy D glucarate + H2O  (cytosol)
   Genes: k141_36_35

4. 5 dehydro 4 deoxyglucarate aldolase, EC 4.1.2.20
   5 Dehydro 4 deoxy D glucarate => 2 Hydroxy 3 oxopropanoate + Pyruvate  (cytosol)

5. 2 hydroxy 3 oxopropionate reductase  NAD, EC 1.1.1.60
   (R)-Glycerate + Nicotinamide adenine dinucleotide <=> 2 Hydroxy 3 oxopropanoate + H+ + Nicotinamide adenine dinucleotide - reduced  (cytosol)

6. Inositol catabolic reactions  lumped
   2-Inosose + ATP => ADP + Dihydroxyacetone phosphate + 2 H+ + Malonate semialdehyde  (cytosol)
   Genes: k141_48_7

7. B phosphoglucomutase, EC 5.4.2.6
   Beta D glucose 6 phosphate <=> Beta D Glucose 1 phosphate  (cytosol)
   Genes: k141_108_64

8. Succinate dehydrogenase
   Flavin adenine dinucleotide reduced [cytosol] + 2 H+ [extracellular space] + Menaquinone 7 [cytosol] => Flavin adenine dinucleotide oxidized [cytosol] + 2 H+ [cytosol] + Menaquinol 7 [cytosol]
   Genes: k141_45_223

Subsystem: Carbohydrates and related molecules